Pyrimidine metabolism in an organism or community that the file does not name
Subsystem of SRR9275272.asm1 (Gibbons-Lab/2021_microbiome_course_data), a genome-scale metabolic model of an organism or community that the file does not name. It holds 20 reactions and 7 genes.
The model file names no subsystems; reactions are grouped by the subsystem or pathway that their identifiers have in BiGG, VMH, KEGG or MetaCyc, so a group may be only a fragment of its pathway.

- Cytidine + DATP -> CMP + DADP + H+ in the cytosol. DATP:cytidine 5'-phosphotransferase (EC 2.7.1.48), encoded by k141_85_185. KEGG R01548; MetaNetX MNXR97172.
- DATP + Uridine -> DADP + H+ + UMP in the cytosol. DATP:uridine 5'-phosphotransferase (EC 2.7.1.48), encoded by k141_85_185. KEGG R01549; MetaNetX MNXR97177.
- DCMP + H2O + H+ -> DUMP + Ammonium in the cytosol. DCMP deaminase (EC 3.5.4.12), encoded by k141_45_20. Rhea 22924, 22925; KEGG R01663; MetaNetX MNXR97185.
- Cytidine + DGTP -> CMP + DGDP + H+ in the cytosol. DGTP:cytidine 5'-phosphotransferase (EC 2.7.1.48), encoded by k141_85_185. KEGG R02091; MetaNetX MNXR97326.
- DGTP + Uridine -> DGDP + H+ + UMP in the cytosol. DGTP:uridine 5'-phosphotransferase (EC 2.7.1.48), encoded by k141_85_185. KEGG R01880; MetaNetX MNXR97351.
- 5,6-dihydrouracil + H2O -> N-Carbamoyl-beta-alanine + H+ in the cytosol. Dihydropyrimidinase (EC 3.5.2.2), encoded by k141_61_337. Rhea 16121, 16122; KEGG R02269; MetaNetX MNXR97432.
- N-Carbamoyl-beta-alanine + H2O + 2 H+ -> Beta-Alanine + CO2 + Ammonium in the cytosol. Beta-ureidopropionase (EC 3.5.1.6), encoded by k141_46_203. Rhea 11184, 11185; KEGG R00905; MetaNetX MNXR96347.
- Cytidine + DTTP -> CMP + DTDP + H+ in the cytosol. DTTP:cytidine 5'-phosphotransferase (EC 2.7.1.48), encoded by k141_85_185. KEGG R02096; MetaNetX MNXR97808.
- DTTP + Uridine -> DTDP + H+ + UMP in the cytosol. DTTP:uridine 5'-phosphotransferase (EC 2.7.1.48), encoded by k141_85_185. KEGG R02097; MetaNetX MNXR97811.
- CTP + Reduced FMN -> DCTP + FMN C17H19N4O9P + H2O in the cytosol. RNTR3_2, encoded by k141_46_18.
- Cytidine + DCTP -> CMP + DCDP + H+ in the cytosol. DCTP:cytidine 5'-phosphotransferase (EC 2.7.1.48), encoded by k141_85_185. KEGG R02371; MetaNetX MNXR97200.
- DCTP + Uridine -> DCDP + H+ + UMP in the cytosol. DCTP:uridine 5'-phosphotransferase (EC 2.7.1.48), encoded by k141_85_185. KEGG R02327; MetaNetX MNXR97206.
- Reduced FMN + UTP -> DUTP + FMN C17H19N4O9P + H2O in the cytosol. RNTR4_2, encoded by k141_46_18.
- Cytidine + DUTP <-> CMP + DUDP + H+ in the cytosol. DUTP:cytidine 5'-phosphotransferase (EC 2.7.1.48), encoded by k141_85_185. KEGG R02372; MetaNetX MNXR97821.
- DUTP + Uridine -> DUDP + H+ + UMP in the cytosol. DUTP:uridine 5'-phosphotransferase (EC 2.7.1.48), encoded by k141_85_185. KEGG R02332; MetaNetX MNXR97823.
- Cytidine + UTP -> CMP + H+ + UDP in the cytosol. UTP:cytidine 5'-phosphotransferase (EC 2.7.1.48), encoded by k141_85_185. KEGG R00516; MetaNetX MNXR105173.
- Uridine + UTP -> H+ + UDP + UMP in the cytosol. UTP:uridine 5'-phosphotransferase (EC 2.7.1.48), encoded by k141_85_185. KEGG R00967; MetaNetX MNXR105177.
- Cytidine + ITP -> CMP + H+ + IDP in the cytosol. ITP:cytidine 5'-phosphotransferase (EC 2.7.1.48), encoded by k141_84_9 or k141_85_185. KEGG R00962; MetaNetX MNXR100885.
- H+ + IDP + Phosphoenolpyruvate -> ITP + Pyruvate in the cytosol. Pyruvate kinase(5) (EC 2.7.1.40), encoded by k141_85_99. KEGG R00724; MetaNetX MNXR103374.
- ITP + Uridine -> H+ + IDP + UMP in the cytosol. Uridine kinase (ITP:Uridine) (EC 2.7.1.48), encoded by k141_84_9 or k141_85_185. KEGG R00970; MetaNetX MNXR105164.

Genes: k141_46_203, k141_85_185, k141_45_20, k141_61_337, k141_84_9, k141_85_99, k141_46_18